One subsystem of SRR9205961.asm1 (Gibbons-Lab/2021_microbiome_course_data), a genome-scale metabolic model of an organism or community that the file does not name: 107 reactions and 55 genes.
The model file names no subsystems; reactions are grouped by the subsystem or pathway that their identifiers have in BiGG, VMH, KEGG or MetaCyc, so a group may be only a fragment of its pathway.

reaction | equation | compartment | EC | gene rule | PMID
3 methylbutanoic acid transport H symport | 3 methylbutanoic acid [cytosol] + H+ [cytosol] <-> 3 methylbutanoic acid [extracellular space] + H+ [extracellular space] | several | - | - | -
Trans-4-Hydroxy-L-proline transport (transport mechanism unknown - evidence from biolog data) | Trans 4 Hydroxy L proline [extracellular space] <-> Trans 4 Hydroxy L proline [cytosol] | several | - | - | -
N-Acetyl-D-glucosamine transport via PEP:Pyr PTS | N-Acetyl-D-glucosamine [extracellular space] + Phosphoenolpyruvate [cytosol] -> N-Acetyl-D-glucosamine 6-phosphate [cytosol] + Pyruvate [cytosol] | several | - | k141_45_62 | -
Galactose transport via PTS | D-Galactose [extracellular space] + Phosphoenolpyruvate [cytosol] <-> D-Galactose 6-phosphate [cytosol] + Pyruvate [cytosol] | several | - | k141_45_62 | -
L-alanine transport via ABC system | L-Alanine [extracellular space] + ATP [cytosol] + H2O [cytosol] -> ADP [cytosol] + L-Alanine [cytosol] + H+ [cytosol] + Phosphate [cytosol] | several | - | k141_11_29 or k141_42_131 or k141_9_19 | -
ARBT6Pt | Arbutin 6-phosphate [extracellular space] <-> Arbutin 6-phosphate [cytosol] | several | - | - | -
Arbutin transport via PEPPyr PTS | Arbutin [extracellular space] + Phosphoenolpyruvate [cytosol] -> Arbutin 6-phosphate [cytosol] + Pyruvate [cytosol] | several | - | k141_45_62 | -
L-arabinose transport via proton symport | L-Arabinose [extracellular space] + H+ [extracellular space] -> L-Arabinose [cytosol] + H+ [cytosol] | several | - | k141_62_205 | -
L-aspartate transport via ABC system | L-Aspartate [extracellular space] + ATP [cytosol] + H2O [cytosol] -> ADP [cytosol] + L-Aspartate [cytosol] + H+ [cytosol] + Phosphate [cytosol] | several | 3.6.3.21 | k141_11_29 or k141_42_131 or k141_49_25 | -
Calcium efflux  via ABC system | ATP [cytosol] + Calcium [cytosol] + H2O [cytosol] -> ADP [cytosol] + Calcium [extracellular space] + H+ [cytosol] + Phosphate [cytosol] | several | 3.6.3.8 | k141_1_214 | -
Cadmium transport out via ABC system | ATP [cytosol] + Cadmium [cytosol] + H2O [cytosol] -> ADP [cytosol] + Cadmium [extracellular space] + H+ [cytosol] + Phosphate [cytosol] | several | 3.6.3.3, 3.6.3.46 | k141_62_198 or k141_62_93 | -
Cadminum transport out via antiport | Cadmium [cytosol] + H+ [extracellular space] + Potassium [extracellular space] -> Cadmium [extracellular space] + H+ [cytosol] + Potassium [cytosol] | several | - | k141_62_34 | -
Choline transport via ABC system | ATP [cytosol] + Choline [extracellular space] + H2O [cytosol] -> ADP [cytosol] + Choline [cytosol] + H+ [cytosol] + Phosphate [cytosol] | several | - | k141_37_147 or k141_42_62 | -
L-cysteine transport via ABC system | ATP [cytosol] + L-Cysteine [extracellular space] + H2O [cytosol] -> ADP [cytosol] + L-Cysteine [cytosol] + H+ [cytosol] + Phosphate [cytosol] | several | 3.6.3.21 | k141_11_29 or k141_42_131 or k141_66_66 | -
Major Facilitator(MFS) TCDB:2.A.1.14.6 | Chloride [extracellular space] <-> Chloride [cytosol] | several | - | k141_37_82 | -
D-alanine transport via proton symport | D-Alanine [extracellular space] + H+ [extracellular space] -> D-Alanine [cytosol] + H+ [cytosol] | several | - | k141_62_233 | -
Dodecanoate transport via proton symport | Dodecanoate (n-C12:0) [periplasm] + H+ [periplasm] -> Dodecanoate (n-C12:0) [cytosol] + H+ [cytosol] | several | - | - | -
Dihydroxyacetone transport via facilitated diffusion | Dihydroxyacetone [extracellular space] <-> Dihydroxyacetone [cytosol] | several | - | k141_55_77 | -
Diacetyl diffusion | Diacetyl [cytosol] <-> Diacetyl [extracellular space] | several | - | - | -
D-serine transport via proton symport | H+ [extracellular space] + D-Serine [extracellular space] -> H+ [cytosol] + D-Serine [cytosol] | several | - | k141_62_233 | -
Ethanolamine transport inout via proton symport | Ethanolamine [extracellular space] + H+ [extracellular space] -> Ethanolamine [cytosol] + H+ [cytosol] | several | - | - | -
Iron (II) transport via ABC system | ATP [cytosol] + Fe2+ [extracellular space] + H2O [cytosol] -> ADP [cytosol] + Fe2+ [cytosol] + H+ [cytosol] + Phosphate [cytosol] | several | - | k141_45_44 or k141_62_354 | -
Iron (III) transport via ABC system | ATP [cytosol] + Iron (Fe3+) [extracellular space] + H2O [cytosol] -> ADP [cytosol] + Iron (Fe3+) [cytosol] + H+ [cytosol] + Phosphate [cytosol] | several | 3.6.3.30 | k141_55_203 or k141_62_354 or k141_62_355 or k141_62_88 or (k141_42_131 and k141_9_19) or (k141_55_203 and k141_62_355) or (k141_62_354 and k141_62_355) | -
Iron  III  dicitrate transport via ABC system | ATP [cytosol] + 2 Citrate [extracellular space] + Iron (Fe3+) [extracellular space] + H2O [cytosol] -> ADP [cytosol] + 2 Citrate [cytosol] + Iron (Fe3+) [cytosol] + H+ [cytosol] + Phosphate [cytosol] | several | - | k141_62_355 or k141_62_399 or (k141_62_355 and k141_62_88) | -
Formate transport in via proton symport | Formate [extracellular space] + H+ [extracellular space] -> Formate [cytosol] + H+ [cytosol] | several | - | k141_66_99 | -
D-fructose transport via PEP:Pyr PTS | D-Fructose [extracellular space] + Phosphoenolpyruvate [cytosol] -> D-Fructose 1-phosphate [cytosol] + Pyruvate [cytosol] | several | - | k141_45_62 | -
D-fructose transport in via proton symport (periplasm) | D-Fructose [periplasm] + H+ [periplasm] -> D-Fructose [cytosol] + H+ [cytosol] | several | - | k141_62_205 | -
Galactitol transport via PEP:Pyr PTS | Galactitol [extracellular space] + Phosphoenolpyruvate [cytosol] -> Galactitol 1-phosphate [cytosol] + Pyruvate [cytosol] | several | - | k141_45_62 | -
D-Galacturonate transport (transport mechanism unknown - evidence from biolog data) | D-Galacturonate [extracellular space] <-> D-Galacturonate [cytosol] | several | - | - | -
D-galacturonate transport via proton symport, reversible | D-Galacturonate [extracellular space] + H+ [extracellular space] -> D-Galacturonate [cytosol] + H+ [cytosol] | several | - | k141_55_17 | -
D galactose transport in via proton symport | D-Galactose [extracellular space] + H+ [extracellular space] -> D-Galactose [cytosol] + H+ [cytosol] | several | - | k141_62_205 | -
D-glucosamine transport via PEP:Pyr PTS | D-Glucosamine [extracellular space] + Phosphoenolpyruvate [cytosol] -> D-Glucosamine 6-phosphate [cytosol] + Pyruvate [cytosol] | several | - | k141_45_62 | -
D-glucuronate transport via proton symport, reversible | D-Glucuronate [extracellular space] + H+ [extracellular space] -> D-Glucuronate [cytosol] + H+ [cytosol] | several | - | k141_55_149 or k141_55_17 | -
D-glucose transport via PEP:Pyr PTS | D-Glucose [extracellular space] + Phosphoenolpyruvate [cytosol] -> D-Glucose 6-phosphate [cytosol] + Pyruvate [cytosol] | several | - | k141_45_62 | -
L-glutamine transport via ABC system | ATP [cytosol] + L-Glutamine [extracellular space] + H2O [cytosol] -> ADP [cytosol] + L-Glutamine [cytosol] + H+ [cytosol] + Phosphate [cytosol] | several | 3.6.3.21 | k141_11_29 or k141_42_131 or k141_49_25 or k141_61_298 or k141_66_66 | -
Glucan transport via ATP transporter | ATP [cytosol] + Beta-1,3/1,4-glucan (Barley, n=6, Glc beta1->3,4 Glc) [extracellular space] + H2O [cytosol] -> ADP [cytosol] + Beta-1,3/1,4-glucan (Barley, n=6, Glc beta1->3,4 Glc) [cytosol] + H+ [cytosol] + Phosphate [cytosol] | several | - | - | -
Glucan transport via ATP transporter | ATP [cytosol] + Beta-1,3/1,4-glucan (Barley, n=4, Glc beta1->3,4 Glc) [extracellular space] + H2O [cytosol] -> ADP [cytosol] + Beta-1,3/1,4-glucan (Barley, n=4, Glc beta1->3,4 Glc) [cytosol] + H+ [cytosol] + Phosphate [cytosol] | several | - | - | -
L-glutamate transport via ABC system | ATP [cytosol] + L-Glutamate [extracellular space] + H2O [cytosol] -> ADP [cytosol] + L-Glutamate [cytosol] + H+ [cytosol] + Phosphate [cytosol] | several | 3.6.3.21 | k141_11_29 or k141_42_131 or k141_49_25 | -
Glycerol 3 phosphate transport in via proton symport | Glycerol 3-phosphate [extracellular space] + H+ [extracellular space] -> Glycerol 3-phosphate [cytosol] + H+ [cytosol] | several | - | k141_37_155 | -
Glycine betaine transport via ABC system | ATP [cytosol] + Glycine betaine [extracellular space] + H2O [cytosol] -> ADP [cytosol] + Glycine betaine [cytosol] + H+ [cytosol] + Phosphate [cytosol] | several | - | k141_37_147 or k141_42_62 or k141_62_88 or k141_9_19 | -
Glycerol-3-phosphate : phosphate antiporter | Glycerol 3-phosphate [extracellular space] + Phosphate [cytosol] -> Glycerol 3-phosphate [cytosol] + Phosphate [extracellular space] | several | - | k141_37_155 | -
Glycine transport via ABC system | ATP [cytosol] + Glycine [periplasm] + H2O [cytosol] -> ADP [cytosol] + Glycine [cytosol] + H+ [cytosol] + Phosphate [cytosol] | several | - | k141_49_25 or k141_9_19 | -
Glutathione transport | ATP [cytosol] + Reduced glutathione [extracellular space] + H2O [cytosol] -> ADP [cytosol] + Reduced glutathione [cytosol] + H+ [cytosol] + Phosphate [cytosol] | several | - | k141_49_25 or k141_66_66 | -
H2s transport (diffusion) | Hydrogen sulfide [cytosol] <-> Hydrogen sulfide [extracellular space] | several | - | none (spontaneous) | -
Hexadecanoate transport via proton symport | H+ [periplasm] + Hexadecanoate (n-C16:0) [periplasm] -> H+ [cytosol] + Hexadecanoate (n-C16:0) [cytosol] | several | - | - | -
L-histidine transport via ABC system | ATP [cytosol] + H2O [cytosol] + L-Histidine [extracellular space] -> ADP [cytosol] + H+ [cytosol] + L-Histidine [cytosol] + Phosphate [cytosol] | several | 3.6.3.21 | k141_11_29 or k141_37_151 or k141_42_131 | -
L-isoleucine transport via ABC system | ATP [cytosol] + H2O [cytosol] + L-Isoleucine [extracellular space] -> ADP [cytosol] + H+ [cytosol] + L-Isoleucine [cytosol] + Phosphate [cytosol] | several | - | k141_11_29 or k141_42_131 or k141_9_19 | -
Myo-Inositol transport (transport mechanism unknown - evidence from biolog data) | Myo-Inositol [extracellular space] <-> Myo-Inositol [cytosol] | several | - | - | -
Inositol transport in via ABC transport | ATP [cytosol] + H2O [cytosol] + Myo-Inositol [extracellular space] -> ADP [cytosol] + H+ [cytosol] + Myo-Inositol [cytosol] + Phosphate [cytosol] | several | - | k141_42_131 | -
Inositol transport in via proton symport | H+ [extracellular space] + Myo-Inositol [extracellular space] -> H+ [cytosol] + Myo-Inositol [cytosol] | several | - | k141_62_205 | -
Potassium ABC transporter | ATP [cytosol] + H2O [cytosol] + Potassium [extracellular space] -> ADP [cytosol] + H+ [cytosol] + Potassium [cytosol] + Phosphate [cytosol] | several | 3.6.3.10, 3.6.3.12 | k141_62_197 or k141_62_198 or (k141_62_197 and k141_62_198) or (k141_62_197 and k141_62_198 and k141_62_199) | -
L-leucine transport via ABC system | ATP [cytosol] + H2O [cytosol] + L-Leucine [extracellular space] -> ADP [cytosol] + H+ [cytosol] + L-Leucine [cytosol] + Phosphate [cytosol] | several | - | k141_11_29 or k141_42_131 or k141_9_19 | -
L-leucine transport in via sodium symport | L-Leucine [periplasm] + Sodium [periplasm] <-> L-Leucine [cytosol] + Sodium [cytosol] | several | - | - | -
Laminoribiose transport via ABC-transporter | ATP [cytosol] + H2O [cytosol] + Laminaribiose [extracellular space] -> ADP [cytosol] + H+ [cytosol] + Laminaribiose [cytosol] + Phosphate [cytosol] | several | - | - | -
Maltose transport via PEP:Pyr PTS | Maltose [extracellular space] + Phosphoenolpyruvate [cytosol] -> Maltose 6'-phosphate [cytosol] + Pyruvate [cytosol] | several | - | k141_45_62 | -
Malate HNa lactate antiporter | 2 H+ [extracellular space] + L-Lactate [cytosol] + L-Malate [extracellular space] + Sodium [cytosol] -> 2 H+ [cytosol] + L-Lactate [extracellular space] + L-Malate [cytosol] + Sodium [extracellular space] | several | - | k141_1_143 | -
Mannotriose transport via ABC transporter | ATP [cytosol] + H2O [cytosol] + Mannotriose (beta-1,4) [extracellular space] -> ADP [cytosol] + H+ [cytosol] + Mannotriose (beta-1,4) [cytosol] + Phosphate [cytosol] | several | - | - | -
D-mannose transport via PEP:Pyr PTS | D-Mannose [extracellular space] + Phosphoenolpyruvate [cytosol] -> D-Mannose 6-phosphate [cytosol] + Pyruvate [cytosol] | several | - | k141_45_62 | -
D-methionine transport via ABC system | ATP [cytosol] + H2O [cytosol] + D-Methionine [extracellular space] -> ADP [cytosol] + H+ [cytosol] + D-Methionine [cytosol] + Phosphate [cytosol] | several | - | k141_49_25 or k141_61_298 or k141_66_66 | -
L methionine S oxide transport via ABC system | ATP [cytosol] + H2O [cytosol] + L Methionine S oxide [extracellular space] -> ADP [cytosol] + H+ [cytosol] + L Methionine S oxide [cytosol] + Phosphate [cytosol] | several | - | k141_61_298 or k141_66_66 | -
L-methionine transport via ABC system | ATP [cytosol] + H2O [cytosol] + L-Methionine [extracellular space] -> ADP [cytosol] + H+ [cytosol] + L-Methionine [cytosol] + Phosphate [cytosol] | several | - | k141_11_29 or k141_42_131 or k141_49_25 or k141_61_298 or k141_66_66 | -
Magnesium transport in/out via permease (no H+) | Magnesium [cytosol] <-> Magnesium [extracellular space] | several | - | k141_42_105 or k141_61_46 or k141_9_86 | -
Mannitol transport via PEP:Pyr PTS | D-Mannitol [extracellular space] + Phosphoenolpyruvate [cytosol] -> D-Mannitol 1-phosphate [cytosol] + Pyruvate [cytosol] | several | - | k141_45_60 or (k141_45_60 and k141_45_62) | -
Methanesulfonate transport via ABC system | ATP [cytosol] + H2O [cytosol] + Methanesulfonate [extracellular space] -> ADP [cytosol] + H+ [cytosol] + Methanesulfonate [cytosol] + Phosphate [cytosol] | several | - | k141_55_46 | -
NADH: quinone oxidoreductas, NQR-type | 4 H+ [cytosol] + Sodium [cytosol] + Nicotinamide adenine dinucleotide - reduced [cytosol] + Ubiquinone-8 [cytosol] -> 3 H+ [periplasm] + Sodium [periplasm] + Nicotinamide adenine dinucleotide [cytosol] + Ubiquinol-8 [cytosol] | several | - | k141_30_47 and k141_30_48 and k141_30_49 and k141_30_51 | -
Sodium proton antiporter (H:NA is 2) | 2 H+ [extracellular space] + Sodium [cytosol] -> 2 H+ [cytosol] + Sodium [extracellular space] | several | - | k141_15_34 or k141_65_50 or (k141_1_143 and k141_65_50) | -
Octadecanoate transport via proton symport | H+ [periplasm] + Octadecanoate (n-C18:0) [periplasm] -> H+ [cytosol] + Octadecanoate (n-C18:0) [cytosol] | several | - | - | -
Octadecenoate transport via proton symport | H+ [periplasm] + Octadecenoate (n-C18:1) [periplasm] -> H+ [cytosol] + Octadecenoate (n-C18:1) [cytosol] | several | - | - | -
OXAt_1 | Oxalate [extracellular space] <-> Oxalate [cytosol] | several | - | - | -
Inorganic diphosphatase (sodium translocation) | H2O [cytosol] + Sodium [cytosol] + Diphosphate [cytosol] -> H+ [cytosol] + Sodium [extracellular space] + 2 Phosphate [cytosol] | several | - | k141_30_46 | -
Propanoyl phosphate transport (transport mechanism unknown - evidence from biolog data) | Propanoyl phosphate [extracellular space] <-> Propanoyl phosphate [cytosol] | several | - | - | -
L-proline transport via ABC system | ATP [cytosol] + H2O [cytosol] + L-Proline [extracellular space] -> ADP [cytosol] + H+ [cytosol] + Phosphate [cytosol] + L-Proline [cytosol] | several | - | k141_11_29 or k141_37_147 or k141_42_131 or k141_62_88 or k141_9_19 | -
Putrescine transport via ABC system | ATP [cytosol] + H2O [cytosol] + Putrescine [extracellular space] -> ADP [cytosol] + H+ [cytosol] + Phosphate [cytosol] + Putrescine [cytosol] | several | 3.6.3.31 | k141_30_79 or k141_37_147 or k141_45_34 or k141_66_66 | -
Raffinose transport in via proton symport | H+ [extracellular space] + Raffinose [extracellular space] -> H+ [cytosol] + Raffinose [cytosol] | several | - | - | -
L-serine transport via ABC system (periplasm) | ATP [cytosol] + H2O [cytosol] + L-Serine [periplasm] -> ADP [cytosol] + H+ [cytosol] + Phosphate [cytosol] + L-Serine [cytosol] | several | - | k141_9_19 | -
Siderophore Mediated Iron Acquisition: Staphyloferrin B transport via ABC | ATP [cytosol] + H2O [cytosol] + Iron bound extracellular staphyloferrin A [extracellular space] -> ADP [cytosol] + Fe2+ [cytosol] + H+ [cytosol] + Phosphate [cytosol] + Staphyloferrin A [cytosol] | several | - | k141_62_354 | -
Siderophore Mediated Iron Acquisition: Staphyloferrin A export | ATP [cytosol] + H2O [cytosol] + Staphyloferrin A [cytosol] -> ADP [cytosol] + H+ [cytosol] + Phosphate [cytosol] + Staphyloferrin A [extracellular space] | several | - | k141_62_354 | -
Sulfate transport in via proton symport | H+ [extracellular space] + Sulfate [extracellular space] -> H+ [cytosol] + Sulfate [cytosol] | several | - | k141_65_37 | -
Spermidine transport via ABC system | ATP [cytosol] + H2O [cytosol] + Spermidine [extracellular space] -> ADP [cytosol] + H+ [cytosol] + Phosphate [cytosol] + Spermidine [cytosol] | several | 3.6.3.31 | k141_30_79 or k141_66_66 | -
Sucrose transport via PEP:Pyr PTS | Phosphoenolpyruvate [cytosol] + Sucrose [extracellular space] -> Pyruvate [cytosol] + Sucrose 6-phosphate [cytosol] | several | - | k141_45_62 | -
Sulfate transport via ABC system | ATP [cytosol] + H2O [cytosol] + Sulfate [extracellular space] -> ADP [cytosol] + H+ [cytosol] + Phosphate [cytosol] + Sulfate [cytosol] | several | 3.6.3.25 | k141_11_29 or k141_65_37 or k141_66_66 or (k141_11_29 and k141_65_37) | -
D-tartrate transport (transport mechanism unknown - evidence from biolog data) | D-tartrate [extracellular space] <-> D-tartrate [cytosol] | several | - | - | -
Thiamine transport via ABC system | ATP [cytosol] + H2O [cytosol] + Thiamin [extracellular space] -> ADP [cytosol] + H+ [cytosol] + Phosphate [cytosol] + Thiamin [cytosol] | several | - | k141_55_180 | -
Trehalose transport via PEP:Pyr PTS | Phosphoenolpyruvate [cytosol] + Trehalose [extracellular space] -> Pyruvate [cytosol] + Alpha,alpha'-Trehalose 6-phosphate [cytosol] | several | 2.7.1.69 | k141_45_62 | -
Thiosulfate transport via ABC system | ATP [cytosol] + H2O [cytosol] + Thiosulfate [extracellular space] -> ADP [cytosol] + H+ [cytosol] + Phosphate [cytosol] + Thiosulfate [cytosol] | several | 3.6.3.25 | k141_11_29 and k141_65_37 | -
L-valine transport via ABC system | ATP [cytosol] + H2O [cytosol] + L-Valine [extracellular space] -> ADP [cytosol] + H+ [cytosol] + Phosphate [cytosol] + L-Valine [cytosol] | several | - | k141_11_29 or k141_42_131 or k141_9_19 | -
Xylotriose ABC transport | ATP [cytosol] + H2O [cytosol] + Xylotriose [extracellular space] -> ADP [cytosol] + H+ [cytosol] + Phosphate [cytosol] + Xylotriose [cytosol] | several | - | - | -
Oligo-xylan ABC transport | ATP [cytosol] + H2O [cytosol] + Xylan (4 backbone units, 1 glcur side chain) [extracellular space] -> ADP [cytosol] + H+ [cytosol] + Phosphate [cytosol] + Xylan (4 backbone units, 1 glcur side chain) [cytosol] | several | - | - | -
Xylobiose ABC transport | ATP [cytosol] + H2O [cytosol] + Xylobiose [extracellular space] -> ADP [cytosol] + H+ [cytosol] + Phosphate [cytosol] + Xylobiose [cytosol] | several | - | - | -
D-xylose transport via ABC system | ATP [cytosol] + H2O [cytosol] + D-Xylose [extracellular space] -> ADP [cytosol] + H+ [cytosol] + Phosphate [cytosol] + D-Xylose [cytosol] | several | - | k141_61_298 | -
D-xylose transport in via proton symport | H+ [extracellular space] + D-Xylose [extracellular space] -> H+ [cytosol] + D-Xylose [cytosol] | several | - | k141_32_19 or k141_62_205 | -
Facilitated diffusion | Folate [extracellular space] -> Folate [cytosol] | several | - | - | -
Acetoin transport via ABC system | R Acetoin [extracellular space] + ATP [cytosol] + H2O [cytosol] -> R Acetoin [cytosol] + ADP [cytosol] + H+ [cytosol] + Phosphate [cytosol] | several | - | k141_42_131 or (k141_42_131 and k141_49_23 and k141_62_88) | -
Acetoin efflux  via ABC system | R Acetoin [cytosol] + ATP [cytosol] + H2O [cytosol] -> R Acetoin [extracellular space] + ADP [cytosol] + H+ [cytosol] + Phosphate [cytosol] | several | - | k141_42_131 and k141_49_23 and k141_62_88 | -
Cobalt (Co+2) transport via diffusion (extracellular to cytoplasm) | Co2+ [cytosol] <-> Co2+ [extracellular space] | several | - | k141_42_105 or k141_61_46 | -
Cobalt transport via ABC system | ATP [cytosol] + Co2+ [extracellular space] + H2O [cytosol] -> ADP [cytosol] + Co2+ [cytosol] + H+ [cytosol] + Phosphate [cytosol] | several | - | k141_55_46 | -
Copper transport via ABC system | ATP [cytosol] + Copper [extracellular space] + H2O [cytosol] -> ADP [cytosol] + Copper [cytosol] + H+ [cytosol] + Phosphate [cytosol] | several | 3.6.3.4 | k141_62_198 | -
Copper export via ATPase | ATP [cytosol] + Copper [cytosol] + H2O [cytosol] -> ADP [cytosol] + Copper [extracellular space] + H+ [cytosol] + Phosphate [cytosol] | several | 3.6.3.4 | k141_62_198 or k141_62_93 or (k141_62_198 and k141_62_93) | -
Manganese transport via ABC system | ATP [cytosol] + H2O [cytosol] + Manganese [extracellular space] -> ADP [cytosol] + H+ [cytosol] + Manganese [cytosol] + Phosphate [cytosol] | several | 3.6.3.35 | k141_47_52 or k141_55_203 or (k141_30_79 and k141_55_143) or (k141_30_78 and k141_30_79 and k141_55_143) | -
Mn2t | 2 H+ [extracellular space] + Manganese [cytosol] -> 2 H+ [cytosol] + Manganese [extracellular space] | several | - | k141_65_2 | -
Manganese transport in via proton symport | H+ [extracellular space] + Manganese [extracellular space] -> H+ [cytosol] + Manganese [cytosol] | several | - | k141_65_2 | -
Molybdate transport via ABC system | ATP [cytosol] + H2O [cytosol] + Molybdate [extracellular space] -> ADP [cytosol] + H+ [cytosol] + Molybdate [cytosol] + Phosphate [cytosol] | several | 3.6.3.29 | k141_11_29 or k141_56_10 or k141_62_272 | -
T06232b | ATP [cytosol] + H2O [cytosol] + Molybdate [cytosol] -> ADP [cytosol] + H+ [cytosol] + Molybdate [extracellular space] + Phosphate [cytosol] | several | 3.6.3.29 | k141_56_10 | -
Nickel transport via ABC system | ATP [cytosol] + H2O [cytosol] + Nickel [extracellular space] -> ADP [cytosol] + H+ [cytosol] + Nickel [cytosol] + Phosphate [cytosol] | several | 3.6.3.24 | k141_49_25 | -
Nickel transport in/out via permease(noH+) | Nickel [cytosol] <-> Nickel [extracellular space] | several | - | k141_42_105 | -
Zinc transport out via antiport | H+ [extracellular space] + Potassium [extracellular space] + Zinc [cytosol] -> H+ [cytosol] + Potassium [cytosol] + Zinc [extracellular space] | several | - | k141_62_34 | -
Zinc transport via ABC system | ATP [cytosol] + H2O [cytosol] + Zinc [extracellular space] -> ADP [cytosol] + H+ [cytosol] + Phosphate [cytosol] + Zinc [cytosol] | several | 3.6.3.5 | k141_55_143 or k141_55_203 or (k141_55_143 and k141_55_203) or (k141_30_78 and k141_30_79 and k141_55_143) | -

Subsystem: Transport